One subsystem of Bacillus_cereus_03BB108_SEED_model (yw595/SEED), a genome-scale metabolic model of Bacillus cereus 03BB108: 19 reactions and 21 genes.
The model file names no subsystems; reactions are grouped by the subsystem or pathway that their identifiers have in BiGG, VMH, KEGG or MetaCyc, so a group may be only a fragment of its pathway.

- NAD + beta-D-Glucose <=> NADH + H+ + Gluconolactone in the cytosol. beta-D-Glucose:NAD+ 1-oxoreductase (EC 1.1.1.47), encoded by peg.1351 and peg.3450.
- NADP + beta-D-Glucose <=> NADPH + H+ + Gluconolactone in the cytosol. beta-D-Glucose:NADP+ 1-oxoreductase (EC 1.1.1.47), encoded by peg.1351 and peg.3450.
- H2O + Gluconolactone <=> H+ + GLCN in the cytosol. D-Glucono-1,5-lactone lactonohydrolase (EC 3.1.1.17), encoded by peg.911.
- NADP + GLCN <=> NADPH + H+ + 2-Dehydro-D-gluconate in the cytosol. D-gluconate:NADP+ oxidoreductase (EC 1.1.1.215), encoded by peg.1522.
- ATP + GLCN <=> ADP + 6-Phospho-D-gluconate in the cytosol. ATP:D-Gluconate 6-phosphotransferase (EC 2.7.1.12), encoded by (peg.3768) or (peg.463).
- NADP + 6-Phospho-D-gluconate => NADPH + CO2 + D-Ribulose5-phosphate in the cytosol. 6-Phospho-D-gluconate:NADP+ 2-oxidoreductase (decarboxylating) (EC 1.1.1.351, 1.1.1.44), encoded by (peg.3770) or (peg.466).
- D-Ribulose5-phosphate <=> D-Xylulose5-phosphate in the cytosol. D-Ribulose-5-phosphate 3-epimerase (EC 5.1.3.1), encoded by peg.5068.
- Glyceraldehyde3-phosphate + Sedoheptulose7-phosphate <=> ribose-5-phosphate + D-Xylulose5-phosphate in the cytosol. Sedoheptulose-7-phosphate:D-glyceraldehyde-3-phosphate (EC 2.2.1.1), encoded by (peg.467) or (peg.2124).
- ATP + ribose-5-phosphate <=> AMP + PRPP in the cytosol. ATP:D-ribose-5-phosphate pyrophosphotransferase (EC 2.7.6.1), encoded by peg.5032.
- ribose-5-phosphate <=> D-Ribulose5-phosphate in the cytosol. D-Ribose-5-phosphate ketol-isomerase (EC 5.3.1.6), encoded by peg.1106.
- ATP + D-Ribose <=> ADP + ribose-5-phosphate in the cytosol. ATP:D-ribose 5-phosphotransferase (EC 2.7.1.15), encoded by peg.4700.
- Ribose 1-phosphate <=> ribose-5-phosphate in the cytosol. D-Ribose 1,5-phosphomutase (EC 5.4.2.7), encoded by peg.4814.
- H2O + 6-phospho-D-glucono-1-5-lactone <=> H+ + 6-Phospho-D-gluconate in the cytosol. 6-Phospho-D-glucono-1,5-lactone lactonohydrolase (EC 3.1.1.31), encoded by peg.462.
- deoxyribose-1-phosphate <=> deoxyribose-5-phosphate in the cytosol. 2-Deoxy-D-ribose 1-phosphate 1,5-phosphomutase (EC 5.4.2.7), encoded by peg.4814.
- deoxyribose-5-phosphate <=> Acetaldehyde + Glyceraldehyde3-phosphate in the cytosol. 2-Deoxy-D-ribose-5-phosphate acetaldehyde-lyase (EC 4.1.2.4), encoded by peg.4630.
- Glyceraldehyde3-phosphate + Sedoheptulose7-phosphate <=> D-fructose-6-phosphate + D-Erythrose4-phosphate in the cytosol. Sedoheptulose-7-phosphate:D-glyceraldehyde-3-phosphate (EC 2.2.1.2), encoded by (peg.4705) or (peg.465).
- 2-Keto-3-deoxy-6-phosphogluconate <=> Pyruvate + Glyceraldehyde3-phosphate in the cytosol. 2-dehydro-3-deoxy-D-gluconate-6-phosphate (EC 4.1.2.-, 4.1.2.14), encoded by peg.1488.
- ADP + deoxyribose-5-phosphate <=> ATP + Thyminose in the cytosol. Deoxyribokinase (EC 2.7.1.15), encoded by peg.4700.
- NADP + beta-D-Glucose 6-phosphate <=> NADPH + H+ + 6-phospho-D-glucono-1-5-lactone in the cytosol. beta-D-Glucose-6-phosphate:NADP+ 1-oxoreductase (EC 1.1.1.49), encoded by peg.468.

Genes: peg.1522, peg.467, peg.2124, peg.5032, peg.1351, peg.3450, peg.4705, peg.465, peg.5068, peg.1106, peg.4814, peg.4630, peg.468, peg.4700, peg.3770, peg.466, peg.3768, peg.463, peg.1488, peg.911, peg.462

Subsystem: Pentose phosphate pathway